One subsystem of AGORA2 Streptococcus oralis SK1074, a genome-scale metabolic model of Streptococcus oralis SK1074, version 2.01: 5 reactions and 3 genes.

reaction | equation | compartment | EC | gene rule | PMID
GD1b synthase | CMP-N-acetyl-beta-neuraminate(2-) + ganglioside GM1 <=> CMP + GD1b + H+ | cytosol | - | HMPREF1047_RS09440 | -
GD2 synthase | N-Acetyl-D-galactosaminyl-1,4-beta-N-acetylneuraminyl-2,3-alpha-D- galactosyl-1,4-beta-D-glucosylceramide + CMP-N-acetyl-beta-neuraminate(2-) <=> CMP + GD2 + H+ | cytosol | - | HMPREF1047_RS09440 | -
GQ1 synthase | CMP-N-acetyl-beta-neuraminate(2-) + GT1a <=> CMP + GQ1 + H+ | cytosol | - | HMPREF1047_RS09440 | -
GT1b synthase | CMP-N-acetyl-beta-neuraminate(2-) + N-acetylneuraminosyl-D-galactosyl-N-acetyl-D-galactosaminyl-(N-acetylneuraminosyl)-D-galactosyl-D-glucosylceramide dianion <=> CMP + GT1b + H+ | cytosol | - | HMPREF1047_RS09440 | -
Sialidase, Cytosol (Neu2) | GT1b + H2O => N-acetylneuraminate + GD1b | cytosol | - | HMPREF1047_RS05575 or HMPREF1047_RS09235 | -

Genes: HMPREF1047_RS09440, HMPREF1047_RS05575, HMPREF1047_RS09235

Subsystem: O-glycan degradation